iEC042_1314 (pascalaldo/bigg_models_data): Reactions with no subsystem
Organism: an organism or community that the file does not name
12 reactions and 9 genes.

- 0.001787 NAD+ [cytosol] + 0.149336 L-Methionine [cytosol] + 0.005448 two disacharide linked murein units, tetrapeptide corsslinked tetrapeptide (A2pm->D-ala) (middle of chain) [periplasm] + 0.024732 phosphatidylethanolamine (dihexadec-9enoyl, n-C16:1) [periplasm] + 0.000112 NADP+ [cytosol] + 0.234232 L-Asparagine [cytosol] + 0.000658 Mn2+ [cytosol] + 0.025612 dCTP [cytosol] + 0.255712 L-Glutamate [cytosol] + 0.28742 L-Arginine [cytosol] + 0.255712 L-Glutamine [cytosol] + 4.5e-05 NADH [cytosol] + 0.000116 bis-molybdopterin guanine dinucleotide [cytosol] + 7e-06 molybdopterin cytosine dinucleotide [cytosol] + 0.000223 5,6,7,8-Tetrahydrofolate [cytosol] + 0.214798 L-Proline [cytosol] + 7e-06 Molybdate [cytosol] + 0.000223 Siroheme [cytosol] + 0.024805 dTTP [cytosol] + 0.000279 Acetyl-CoA [cytosol] + 0.000307 nickel [cytosol] + 0.000223 Reduced glutathione [cytosol] + 0.499149 L-Alanine [cytosol] + 0.008253 magnesium [cytosol] + 0.000223 Enterochelin [cytosol] + 0.006388 Fe2+ [cytosol] + 3e-06 lipoate (protein bound) [cytosol] + 0.007428 Fe3+ [cytosol] + 0.000168 CoA [cytosol] + 0.004892 Phosphatidylglycerol (dihexadecanoyl, n-C16:0) [periplasm] + 0.024805 dATP [cytosol] + 0.001345 two linked disacharide tripeptide murein units (uncrosslinked, middle of chain) [periplasm] + 0.234232 L-Aspartate [cytosol] + 5.5e-05 Undecaprenyl diphosphate [cytosol] + 0.000223 Protoheme [cytosol] + 0.000673 three disacharide linked murein units (tetrapeptide crosslinked tetrapeptide (A2pm->D-ala) & tetrapeptide corsslinked tetrapeptide (A2pm->D-ala)) (middle of chain) [periplasm] + 0.129799 CTP [cytosol] + 0.133993 L-Tyrosine [cytosol] + 0.000223 Thiamine diphosphate [cytosol] + 0.000223 FAD [cytosol] + 0.003805 Phosphatidylglycerol (dihexadec-9-enoyl, n-C16:1) [periplasm] + 0.333448 L-Lysine [cytosol] + 0.005381 two linked disacharide tetrapeptide murein units (uncrosslinked, middle of chain) [periplasm] + 0.282306 L-Isoleucine [cytosol] + 3.1e-05 Malonyl-CoA [cytosol] + 0.000223 2-Demethylmenaquinol 8 [cytosol] + 54.12 ATP [cytosol] + 0.000223 chorismate [cytosol] + 0.005707 Phosphatidylglycerol (dihexadecanoyl, n-C16:0) [cytosol] + 0.000223 5-Methyltetrahydrofolate [cytosol] + 0.154187 Glycogen [cytosol] + 0.000674 Cu2+ [cytosol] + 0.031798 phosphatidylethanolamine (dihexadecanoyl, n-C16:0) [periplasm] + 0.012747 phosphatidylethanolamine (dioctadec-11-enoyl, n-C18:1) [periplasm] + 0.246506 L-Threonine [cytosol] + 0.437778 L-Leucine [cytosol] + 0.000248 [4Fe-4S] iron-sulfur cluster [cytosol] + 0.00118 cardiolipin (tetraoctadec-11-enoyl, n-C18:1) [periplasm] + 0.411184 L-Valine [cytosol] + 0.000223 Adenosylcobalamin [cytosol] + 0.004952 Calcium [cytosol] + 0.209121 GTP [cytosol] + 0.004952 Chloride [cytosol] + 0.00229 cardiolipin (tetrahexadec-9-enoyl, n-C16:1) [periplasm] + 0.002288 Phosphatidylglycerol (dioctadec-11-enoyl, n-C18:1) [cytosol] + 0.000223 Riboflavin [cytosol] + 0.180021 L-Phenylalanine [cytosol] + 0.000223 10-Formyltetrahydrofolate [cytosol] + 0.000605 two disacharide linked murein units, tripeptide crosslinked tetrapeptide (A2pm->D-ala) (middle of chain) [periplasm] + 0.012366 phosphatidylethanolamine (dihexadecanoyl, n-C16:0) [cytosol] + 0.595297 Glycine [cytosol] + 0.000223 Menaquinol 8 [cytosol] + 0.001961 Phosphatidylglycerol (dioctadec-11-enoyl, n-C18:1) [periplasm] + 2.5e-05 [2Fe-2S] iron-sulfur cluster [cytosol] + 0.025612 dGTP [cytosol] + 0.000223 Heme O [cytosol] + 0.000223 Pyridoxal 5'-phosphate [cytosol] + 0.088988 L-Cysteine [cytosol] + 2e-06 Biotin [cytosol] + 0.004126 Sulfate [cytosol] + 0.209684 L-Serine [cytosol] + 0.012379 Ammonium [cytosol] + 0.000223 Ubiquinol-8 [cytosol] + 0.006744 Spermidine [cytosol] + 0.18569 potassium [cytosol] + 7e-06 molybdopterin guanine dinucleotide [cytosol] + 2.4e-05 Co2+ [cytosol] + 0.004439 Phosphatidylglycerol (dihexadec-9-enoyl, n-C16:1) [cytosol] + 0.009618 phosphatidylethanolamine (dihexadec-9enoyl, n-C16:1) [cytosol] + 0.055234 L-Tryptophan [cytosol] + 0.000223 S-Adenosyl-L-methionine [cytosol] + 0.140101 UTP [cytosol] + 0.002944 cardiolipin (tetrahexadecanoyl, n-C16:0) [periplasm] + 0.008151 core oligosaccharide lipid A [extracellular space] + 0.004957 phosphatidylethanolamine (dioctadec-11-enoyl, n-C18:1) [cytosol] + 9.8e-05 Succinyl-CoA [cytosol] + 0.03327 Putrescine [cytosol] + 0.000324 Zinc [cytosol] + 0.000223 5,10-Methylenetetrahydrofolate [cytosol] + 0.000335 NADPH [cytosol] + 0.092056 L-Histidine [cytosol] + 48.7529 H2O [cytosol] => 53.9459 Phosphate [cytosol] + 53.95 ADP [cytosol] + 53.95 H+ [cytosol] + 0.749831 Diphosphate [cytosol]. E. coli biomass objective function (iJO1366) - WT - with 53.95 GAM estimate, no gene assigned.
- 0.153686 L-Methionine [cytosol] + 0.019456 KDO(2)-lipid IV(A) [extracellular space] + 0.02106 phosphatidylethanolamine (dihexadec-9enoyl, n-C16:1) [periplasm] + 0.000447 NADP+ [cytosol] + 0.241055 L-Asparagine [cytosol] + 0.005205 Calcium [cytosol] + 0.000691 Mn2+ [cytosol] + 0.027017 dCTP [cytosol] + 0.26316 L-Glutamate [cytosol] + 0.295792 L-Arginine [cytosol] + 0.290529 L-Isoleucine [cytosol] + 0.26316 L-Glutamine [cytosol] + 0.000223 5,6,7,8-Tetrahydrofolate [cytosol] + 2.5e-05 Co2+ [cytosol] + 0.000122 bis-molybdopterin guanine dinucleotide [cytosol] + 0.000223 Siroheme [cytosol] + 0.026166 dTTP [cytosol] + 0.000323 nickel [cytosol] + 0.513689 L-Alanine [cytosol] + 0.008675 magnesium [cytosol] + 0.006715 Fe2+ [cytosol] + 7e-06 Molybdate [cytosol] + 0.000223 Riboflavin [cytosol] + 0.005205 Chloride [cytosol] + 0.000576 CoA [cytosol] + 0.241055 L-Aspartate [cytosol] + 0.133508 CTP [cytosol] + 0.017868 phosphatidylethanolamine (dihexadecanoyl, n-C16:0) [cytosol] + 0.001831 NAD+ [cytosol] + 0.000223 Thiamine diphosphate [cytosol] + 0.000223 FAD [cytosol] + 0.612638 Glycine [cytosol] + 0.343161 L-Lysine [cytosol] + 0.000223 Protoheme [cytosol] + 54.1248 ATP [cytosol] + 0.144104 UTP [cytosol] + 5.5e-05 Undecaprenyl diphosphate [cytosol] + 0.137896 L-Tyrosine [cytosol] + 0.000709 Cu2+ [cytosol] + 0.450531 L-Leucine [cytosol] + 0.253687 L-Threonine [cytosol] + 0.045946 phosphatidylethanolamine (dihexadecanoyl, n-C16:0) [periplasm] + 0.00026 [4Fe-4S] iron-sulfur cluster [cytosol] + 0.013894 two disacharide linked murein units, pentapeptide crosslinked tetrapeptide (A2pm->D-ala) (middle of chain) [periplasm] + 0.000341 Zinc [cytosol] + 0.215096 GTP [cytosol] + 0.185265 L-Phenylalanine [cytosol] + 0.000223 10-Formyltetrahydrofolate [cytosol] + 0.026166 dATP [cytosol] + 2.6e-05 [2Fe-2S] iron-sulfur cluster [cytosol] + 0.027017 dGTP [cytosol] + 0.000223 Pyridoxal 5'-phosphate [cytosol] + 0.09158 L-Cysteine [cytosol] + 2e-06 Biotin [cytosol] + 0.004338 Sulfate [cytosol] + 0.094738 L-Histidine [cytosol] + 0.013013 Ammonium [cytosol] + 0.000223 5,10-Methylenetetrahydrofolate [cytosol] + 0.195193 potassium [cytosol] + 0.221055 L-Proline [cytosol] + 0.054154 phosphatidylethanolamine (dihexadec-9enoyl, n-C16:1) [cytosol] + 0.056843 L-Tryptophan [cytosol] + 0.000223 S-Adenosyl-L-methionine [cytosol] + 0.007808 Fe3+ [cytosol] + 0.423162 L-Valine [cytosol] + 0.000223 2-Octaprenyl-6-hydroxyphenol [cytosol] + 0.215792 L-Serine [cytosol] + 48.6015 H2O [cytosol] => 53.9457 Phosphate [cytosol] + 53.95 ADP [cytosol] + 53.95 H+ [cytosol] + 0.773903 Diphosphate [cytosol]. E. coli biomass objective function (iJO1366) - core - with 53.95 GAM estimate, no gene assigned.
- D-Fructose 1,6-bisphosphate + Methylglyoxal => Glyceraldehyde 3-phosphate + 6-deoxy-5-ketofructose 1-phosphate in the cytosol. 6 deoxy 5 ketofructose 1 phosphate synthase 2 (from fdp) (EC 2.2.1.11), encoded by EC042_3768.
- UTP + H2O => Phosphate + UDP + H+ in the cytosol. nucleoside-triphosphatase (UTP) (EC 3.1.3.2, 3.6.1.15, 3.6.1.39), encoded by EC042_4002.
- H2O + 2,3-dehydroadipyl-CoA => (3S)-3-Hydroxyadipyl-CoA in the cytosol. 2,3-dehydroadipyl-CoA hydratase (EC 4.2.1.17), encoded by EC042_4224 or EC042_2581.
- UDPglucose + glucosyl-galactosyl-glucosyl-inner core oligosaccharide lipid A => glucosyl-glucosyl-galactosyl-glucosyl-inner core oligosaccharide lipid A + UDP + H+ in the cytosol. glucosyltransferase III (LPS core synthesis), encoded by EC042_3934.
- Nicotinate D-ribonucleoside + ATP => Nicotinate D-ribonucleotide + ADP + H+ in the cytosol. Nicotinate D-ribonucleotide synthase (ATP) (EC 2.7.1.173), encoded by EC042_4316.
- S-Adenosyl-L-methionine + 2-Octaprenyl-6-methoxy-1,4-benzoquinone => S-Adenosyl-L-homocysteine + 2-Octaprenyl-3-methyl-6-methoxy-1,4-benzoquinone + H+ in the cytosol. URFGTT (EC 2.1.1.163, 2.1.1.201), encoded by EC042_4213.
- D-Sorbitol 6-phosphate + NADP+ => Sorbose 1-phosphate + NADPH + H+ in the cytosol. L-sorbosone dehydrogenase, encoded by EC042_4384.
- NMN + H2O => Phosphate + N-Ribosylnicotinamide in the cytosol. Nicotinamide ribonucleotide phosphohydrolase (EC 3.1.3.-, 3.1.3.5), encoded by EC042_4316.
- FAD + L-Malate => Oxaloacetate + FADH2 in the cytosol. (S)-Malate:(acceptor) oxidoreductase (EC 1.1.5.4), encoded by EC042_2451.
- S-Adenosyl-L-methionine + 2-Demethylmenaquinone 8 => S-Adenosyl-L-homocysteine + Menaquinone 8 + H+ in the cytosol. S-adenosylmethione:2-demethylmenaquinone methyltransferase, encoded by EC042_4213.

Genes: EC042_3768, EC042_4002, EC042_4224, EC042_2581, EC042_3934, EC042_4316, EC042_4213, EC042_4384, EC042_2451